KBase model GCF_000803645.1: Glutathione metabolism
Organism: Sphingopyxis fribergensis
5 reactions and 10 genes.
The model file names no subsystems; reactions are grouped by the subsystem or pathway that their identifiers have in BiGG, VMH, KEGG or MetaCyc, so a group may be only a fragment of its pathway.

reaction | equation | compartment | EC | gene rule | PMID
gamma-L-Glutamyl-L-cysteine:glycine ligase (ADP-forming) | ATP + Glycine + gamma-Glutamylcysteine -> ADP + Phosphate + GSH + H+ | cytosol | 6.3.2.3 | SKP52_RS05365 | -
glutathione gamma-glutamylaminopeptidase | H2O + GSH <-> L-Glutamate + Cys-Gly | cytosol | 2.3.2.2, 3.4.19.13 | SKP52_RS04990 and SKP52_RS16945 | -
L-Glutamate:L-cysteine gamma-ligase (ADP-forming) | ATP + L-Glutamate + L-Cysteine -> ADP + Phosphate + H+ + gamma-Glutamylcysteine | cytosol | 6.3.2.2 | SKP52_RS00195 | -
L-cysteinylglycine dipeptidase | H2O + Cys-Gly <-> Glycine + L-Cysteine | cytosol | 3.4.11.1, 3.4.11.2, 3.4.11.23 | SKP52_RS17670 or (SKP52_RS17790 and SKP52_RS12460) or SKP52_RS04430 or SKP52_RS05150 | -
glutathione:NADP+ oxidoreductase | NADP + 2 GSH <-> NADPH + H+ + Oxidized glutathione | cytosol | 1.6.4.2, 1.8.1.7 | SKP52_RS08805 | -

Genes: SKP52_RS05365, SKP52_RS00195, SKP52_RS17670, SKP52_RS17790, SKP52_RS12460, SKP52_RS04430, SKP52_RS05150, SKP52_RS04990, SKP52_RS16945, SKP52_RS08805